Biosynthesis of cofactors - Pseudomonas canadensis (part 1 of 2)
KEGG pathway pcaa01240
Organism: Pseudomonas canadensis (Prokaryotes > Bacteria > other Gammaproteobacteria > Pseudomonas)
Derived from the reference map by orthology, which does not show that the pathway is active here.
Class: Pathway map

Heme biosynthesis, plants and bacteria, glutamate => heme (module M00121, complete in this genome):
1) L-Glutamate => L-Glutamyl-tRNA(Glu). tRNA(Glu) + L-Glutamate + ATP <=> L-Glutamyl-tRNA(Glu) + Diphosphate + AMP (R05578, EC 6.1.1.17). Catalysed by glutamyl-tRNA synthetase: gltX (V6L78_13845).
2) L-Glutamyl-tRNA(Glu) => (S)-4-Amino-5-oxopentanoate. L-Glutamyl-tRNA(Glu) + NADPH + H+ <=> (S)-4-Amino-5-oxopentanoate + tRNA(Glu) + NADP+ (R04109, EC 1.2.1.70). Catalysed by glutamyl-tRNA reductase: hemA (V6L78_30950).
3) (S)-4-Amino-5-oxopentanoate => 5-Aminolevulinate. 5-Aminolevulinate <=> (S)-4-Amino-5-oxopentanoate (R02272, EC 5.4.3.8). Catalysed by glutamate-1-semialdehyde 2,1-aminomutase: hemL (V6L78_07255).
4) 5-Aminolevulinate => Porphobilinogen. 2 5-Aminolevulinate <=> Porphobilinogen + 2 H2O (R00036, EC 4.2.1.24). Catalysed by porphobilinogen synthase: hemB (V6L78_04460), hemB (V6L78_23275).
5) Porphobilinogen => Hydroxymethylbilane. 4 Porphobilinogen + H2O <=> Hydroxymethylbilane + 4 Ammonia (R00084, EC 2.5.1.61). Catalysed by hydroxymethylbilane synthase: hemC (V6L78_04355).
6) Hydroxymethylbilane => Uroporphyrinogen III. Hydroxymethylbilane <=> Uroporphyrinogen III + H2O (R03165, EC 4.2.1.75). Catalysed by uroporphyrinogen-III synthase: V6L78_04360.
7) Uroporphyrinogen III => Coproporphyrinogen III. Uroporphyrinogen III <=> Coproporphyrinogen III + 4 CO2 (R03197, EC 4.1.1.37). Catalysed by uroporphyrinogen decarboxylase: hemE (V6L78_01285).
8) Coproporphyrinogen III => Protoporphyrinogen IX. Coproporphyrinogen III + Oxygen <=> Protoporphyrinogen IX + 2 CO2 + 2 H2O (R03220, EC 1.3.3.3). Catalysed by coproporphyrinogen III oxidase: hemF (V6L78_03170). Alternatively: Coproporphyrinogen III + 2 S-Adenosyl-L-methionine <=> Protoporphyrinogen IX + 2 CO2 + 2 L-Methionine + 2 5'-Deoxyadenosine (R06895, EC 1.3.98.3). Catalysed by oxygen-independent coproporphyrinogen III oxidase: hemN (V6L78_11645).
9) Protoporphyrinogen IX => Protoporphyrin. Protoporphyrinogen IX + 3 Acceptor <=> Protoporphyrin + 3 Reduced acceptor (R12605, EC 1.3.99.-). Catalysed by protoporphyrinogen IX oxidase: hemJ (V6L78_06405).
10) Protoporphyrin => Heme. Protoporphyrin + Fe2+ <=> Heme + 2 H+ (R00310, EC 4.98.1.1). Catalysed by protoporphyrin/coproporphyrin ferrochelatase: hemH (V6L78_30855).

Cobalamin biosynthesis, cobyrinate a,c-diamide => cobalamin (module M00122, complete in this genome):
1) Cob(II)yrinate a,c diamide => Adenosyl cobyrinate a,c diamide. 2 ATP + 2 Cob(II)yrinate a,c diamide + [Reduced NADPH---hemoprotein reductase] <=> 2 Triphosphate + 2 Adenosyl cobyrinate a,c diamide + [Oxidized NADPH---hemoprotein reductase] (R12184, EC 2.5.1.17). Catalysed by cob(I)alamin adenosyltransferase: V6L78_09800; cob(I)alamin adenosyltransferase: cobO (V6L78_12105).
2) Adenosyl cobyrinate a,c diamide => Adenosyl cobyrinate hexaamide. Adenosyl cobyrinate a,c diamide + 4 L-Glutamine + 4 ATP + 4 H2O <=> Adenosyl cobyrinate hexaamide + 4 L-Glutamate + 4 Orthophosphate + 4 ADP (R05225, EC 6.3.5.10). Catalysed by adenosylcobyric acid synthase: V6L78_12130.
3) Adenosyl cobyrinate hexaamide => Adenosyl cobinamide. ATP + Adenosyl cobyrinate hexaamide + (R)-1-Aminopropan-2-ol <=> ADP + Orthophosphate + Adenosyl cobinamide (R07302, EC 6.3.1.10). Catalysed by cobalamin biosynthesis protein CobC: cobD (V6L78_12125); adenosylcobinamide-phosphate synthase: cbiB (V6L78_12120).
4) Adenosyl cobinamide => Adenosyl cobinamide phosphate. Adenosyl cobinamide + ATP <=> Adenosyl cobinamide phosphate + ADP (R05221, EC 2.7.1.156). Catalysed by adenosylcobinamide kinase / adenosylcobinamide-phosphate guanylyltransferase: cobU (V6L78_12135). Alternatively: Adenosyl cobinamide + GTP <=> Adenosyl cobinamide phosphate + GDP (R06558, EC 2.7.1.156). Catalysed by adenosylcobinamide kinase / adenosylcobinamide-phosphate guanylyltransferase: cobU.
- Alternative to steps 3-4: Adenosyl cobyrinate hexaamide => Adenosyl cobinamide phosphate. Adenosyl cobyrinate hexaamide + D-1-Aminopropan-2-ol O-phosphate + ATP <=> Adenosyl cobinamide phosphate + ADP + Orthophosphate (R06529, EC 6.3.1.10). Catalysed by cobalamin biosynthesis protein CobC: cobD; adenosylcobinamide-phosphate synthase: cbiB.
5) Adenosyl cobinamide phosphate => Adenosine-GDP-cobinamide. Adenosyl cobinamide phosphate + GTP <=> Adenosine-GDP-cobinamide + Diphosphate (R05222, EC 2.7.7.62). Catalysed by adenosylcobinamide kinase / adenosylcobinamide-phosphate guanylyltransferase: cobU.
6) New starting compound: Dimethylbenzimidazole => N1-(5-Phospho-alpha-D-ribosyl)-5,6-dimethylbenzimidazole. Nicotinate D-ribonucleotide + Dimethylbenzimidazole <=> Nicotinate + N1-(5-Phospho-alpha-D-ribosyl)-5,6-dimethylbenzimidazole + H+ (R04148, EC 2.4.2.21). Catalysed by nicotinate-nucleotide--dimethylbenzimidazole phosphoribosyltransferase: cobT (V6L78_12140).
7) N1-(5-Phospho-alpha-D-ribosyl)-5,6-dimethylbenzimidazole => alpha-Ribazole. N1-(5-Phospho-alpha-D-ribosyl)-5,6-dimethylbenzimidazole + H2O <=> alpha-Ribazole + Orthophosphate (R04594, EC 3.1.3.73). Catalysed by alpha-ribazole phosphatase: cobC (V6L78_12145).
8) Adenosine-GDP-cobinamide + alpha-Ribazole => Cobamide coenzyme. Cobamide coenzyme + GMP <=> Adenosine-GDP-cobinamide + alpha-Ribazole (R05223, EC 2.7.8.26). Catalysed by adenosylcobinamide-GDP ribazoletransferase: V6L78_12150.

Riboflavin biosynthesis, plants and bacteria, GTP => riboflavin/FMN/FAD (module M00125, complete in this genome):
1) GTP => 2,5-Diamino-6-(5-phospho-D-ribosylamino)pyrimidin-4(3H)-one. GTP + 4 H2O <=> Formate + 2,5-Diamino-6-(5-phospho-D-ribosylamino)pyrimidin-4(3H)-one + 2 Orthophosphate (R00425, EC 3.5.4.25). Catalysed by GTP cyclohydrolase II: ribA (V6L78_06860); 3,4-dihydroxy 2-butanone 4-phosphate synthase / GTP cyclohydrolase II: ribBA (V6L78_06835).
2) 2,5-Diamino-6-(5-phospho-D-ribosylamino)pyrimidin-4(3H)-one => 5-Amino-6-(5'-phosphoribosylamino)uracil. 2,5-Diamino-6-(5-phospho-D-ribosylamino)pyrimidin-4(3H)-one + H2O <=> 5-Amino-6-(5'-phosphoribosylamino)uracil + Ammonia (R03459, EC 3.5.4.26). Catalysed by diaminohydroxyphosphoribosylaminopyrimidine deaminase / 5-amino-6-(5-phosphoribosylamino)uracil reductase: ribD (V6L78_06825).
3) 5-Amino-6-(5'-phosphoribosylamino)uracil => 5-Amino-6-(5'-phospho-D-ribitylamino)uracil. 5-Amino-6-(5'-phospho-D-ribitylamino)uracil + NADP+ <=> 5-Amino-6-(5'-phosphoribosylamino)uracil + NADPH + H+ (R03458, EC 1.1.1.193). Catalysed by diaminohydroxyphosphoribosylaminopyrimidine deaminase / 5-amino-6-(5-phosphoribosylamino)uracil reductase: ribD.
4) 5-Amino-6-(5'-phospho-D-ribitylamino)uracil => 5-Amino-6-(1-D-ribitylamino)uracil. 5-Amino-6-(5'-phospho-D-ribitylamino)uracil + H2O <=> 5-Amino-6-(1-D-ribitylamino)uracil + Orthophosphate (R07280, EC 3.1.3.104). Catalysed by FMN hydrolase / 5-amino-6-(5-phospho-D-ribitylamino)uracil phosphatase: V6L78_04280.
5) New starting compound: D-Ribulose 5-phosphate => L-3,4-Dihydroxybutan-2-one 4-phosphate. D-Ribulose 5-phosphate <=> L-3,4-Dihydroxybutan-2-one 4-phosphate + Formate (R07281, EC 4.1.99.12). Catalysed by 3,4-dihydroxy 2-butanone 4-phosphate synthase / GTP cyclohydrolase II: ribBA.
6) 5-Amino-6-(1-D-ribitylamino)uracil + L-3,4-Dihydroxybutan-2-one 4-phosphate => 6,7-Dimethyl-8-(D-ribityl)lumazine. 5-Amino-6-(1-D-ribitylamino)uracil + L-3,4-Dihydroxybutan-2-one 4-phosphate <=> 6,7-Dimethyl-8-(D-ribityl)lumazine + 2 H2O + Orthophosphate (R04457, EC 2.5.1.78). Catalysed by 6,7-dimethyl-8-ribityllumazine synthase: ribE (V6L78_06840), V6L78_10745.
7) 6,7-Dimethyl-8-(D-ribityl)lumazine => Riboflavin. 2 6,7-Dimethyl-8-(D-ribityl)lumazine <=> Riboflavin + 5-Amino-6-(1-D-ribitylamino)uracil (R00066, EC 2.5.1.9). Catalysed by riboflavin synthase: V6L78_06830.
8) Riboflavin => FMN. ATP + Riboflavin <=> ADP + FMN (R00549, EC 2.7.1.26). Catalysed by riboflavin kinase / FMN adenylyltransferase: ribF (V6L78_30795).
9) FMN => FAD. ATP + FMN <=> Diphosphate + FAD (R00161, EC 2.7.7.2). Catalysed by riboflavin kinase / FMN adenylyltransferase: ribF.

Ubiquinone biosynthesis, prokaryotes, chorismate (+ polyprenyl-PP) => ubiquinol (module M00117, complete in this genome):
1) Chorismate <=> 4-Hydroxybenzoate. 4-Hydroxybenzoate + Pyruvate <=> Chorismate (R01302, EC 4.1.3.40). Catalysed by chorismate lyase: V6L78_03840.
2) 4-Hydroxybenzoate + all-trans-Polyprenyl diphosphate => 4-Hydroxy-3-polyprenylbenzoate. all-trans-Polyprenyl diphosphate + 4-Hydroxybenzoate <=> 4-Hydroxy-3-polyprenylbenzoate + Diphosphate (R05000, EC 2.5.1.39). Catalysed by 4-hydroxybenzoate polyprenyltransferase: ubiA (V6L78_03835).
3) 4-Hydroxy-3-polyprenylbenzoate => 2-Polyprenylphenol. 2-Polyprenylphenol + CO2 <=> 4-Hydroxy-3-polyprenylbenzoate (R04985, EC 4.1.1.98). Catalysed by 4-hydroxy-3-polyprenylbenzoate decarboxylase: ubiD (V6L78_04530); flavin prenyltransferase: ubiX (V6L78_07045).
4) 2-Polyprenylphenol => 2-Polyprenyl-6-hydroxyphenol. 2-Polyprenylphenol + NADPH + H+ + Oxygen <=> 2-Polyprenyl-6-hydroxyphenol + NADP+ + H2O (R08768, EC 1.14.13.240). Catalysed by 2-polyprenylphenol 6-hydroxylase: V6L78_04635.
5) 2-Polyprenyl-6-hydroxyphenol => 2-Polyprenyl-6-methoxyphenol. 2-Polyprenyl-6-hydroxyphenol + S-Adenosyl-L-methionine <=> 2-Polyprenyl-6-methoxyphenol + S-Adenosyl-L-homocysteine (R08769, EC 2.1.1.222). Catalysed by 2-polyprenyl-6-hydroxyphenyl methylase / 3-demethylubiquinone-9 3-methyltransferase: ubiG (V6L78_25895).
6) 2-Polyprenyl-6-methoxyphenol => 2-Methoxy-6-all-trans-polyprenyl-1,4-benzoquinol. 2-Polyprenyl-6-methoxyphenol + Oxygen <=> 2-Methoxy-6-all-trans-polyprenyl-1,4-benzoquinol + H2O (R12658, EC 1.14.13.-). Catalysed by 2-octaprenyl-6-methoxyphenol hydroxylase: ubiH (V6L78_04625).
7) 2-Methoxy-6-all-trans-polyprenyl-1,4-benzoquinol => 5-Methoxy-2-methyl-3-(all-trans-polyprenyl)benzene-1,4-diol. S-Adenosyl-L-methionine + 2-Methoxy-6-all-trans-polyprenyl-1,4-benzoquinol <=> S-Adenosyl-L-homocysteine + 5-Methoxy-2-methyl-3-(all-trans-polyprenyl)benzene-1,4-diol (R09737, EC 2.1.1.201). Catalysed by demethylmenaquinone methyltransferase / 2-methoxy-6-polyprenyl-1,4-benzoquinol methylase: ubiE (V6L78_01425).
8) 5-Methoxy-2-methyl-3-(all-trans-polyprenyl)benzene-1,4-diol => 3-Demethylubiquinol. 5-Methoxy-2-methyl-3-(all-trans-polyprenyl)benzene-1,4-diol + Reduced acceptor + Oxygen <=> 3-Demethylubiquinol + Acceptor + H2O (R12067, EC 1.14.99.60). Catalysed by 3-demethoxyubiquinol 3-hydroxylase: coq7 (V6L78_06380).
9) 3-Demethylubiquinol => Ubiquinol. S-Adenosyl-L-methionine + 3-Demethylubiquinol <=> S-Adenosyl-L-homocysteine + Ubiquinol (R12657, EC 2.1.1.64). Catalysed by 2-polyprenyl-6-hydroxyphenyl methylase / 3-demethylubiquinone-9 3-methyltransferase: ubiG.

Siroheme biosynthesis, glutamyl-tRNA => siroheme (module M00846, complete in this genome):
1) L-Glutamyl-tRNA(Glu) => (S)-4-Amino-5-oxopentanoate. Reaction R04109 (hemA), as in step 2 of module M00121.
2) (S)-4-Amino-5-oxopentanoate => 5-Aminolevulinate. Reaction R02272 (hemL), as in step 3 of module M00121.
3) 5-Aminolevulinate => Porphobilinogen. Reaction R00036 (hemB), as in step 4 of module M00121.
4) Porphobilinogen => Hydroxymethylbilane. Reaction R00084 (hemC), as in step 5 of module M00121.
5) Hydroxymethylbilane => Uroporphyrinogen III. Reaction R03165 (V6L78_04360), as in step 6 of module M00121.
6) Uroporphyrinogen III => Precorrin 2. 2 S-Adenosyl-L-methionine + Uroporphyrinogen III <=> 2 S-Adenosyl-L-homocysteine + Precorrin 2 (R03194, EC 2.1.1.107). Catalysed by uroporphyrin-III C-methyltransferase / precorrin-2 dehydrogenase / sirohydrochlorin ferrochelatase: cysG (V6L78_15965); uroporphyrin-III C-methyltransferase: cobA (V6L78_11435); uroporphyrin-III C-methyltransferase: V6L78_04365.
7) Precorrin 2 => Sirohydrochlorin. Precorrin 2 + NAD+ <=> Sirohydrochlorin + NADH + H+ (R03947, EC 1.3.1.76). Catalysed by uroporphyrin-III C-methyltransferase / precorrin-2 dehydrogenase / sirohydrochlorin ferrochelatase: cysG.
8) Sirohydrochlorin => Siroheme. Siroheme + 2 H+ <=> Fe2+ + Sirohydrochlorin (R02864, EC 4.99.1.4). Catalysed by uroporphyrin-III C-methyltransferase / precorrin-2 dehydrogenase / sirohydrochlorin ferrochelatase: cysG.

Tetrahydrofolate biosynthesis, GTP => THF (module M00126, complete in this genome):
1) GTP => Formamidopyrimidine nucleoside triphosphate. GTP + H2O <=> Formamidopyrimidine nucleoside triphosphate (R00428, EC 3.5.4.16). Catalysed by GTP cyclohydrolase IA: folE (V6L78_08730), folE (V6L78_12845); GTP cyclohydrolase IB: folE2 (V6L78_03560).
2) Formamidopyrimidine nucleoside triphosphate => 2,5-Diaminopyrimidine nucleoside triphosphate. Formamidopyrimidine nucleoside triphosphate + H2O <=> 2,5-Diaminopyrimidine nucleoside triphosphate + Formate (R05046, EC 3.5.4.16). Catalysed by GTP cyclohydrolase IA: folE; GTP cyclohydrolase IB: folE2.
3) 2,5-Diaminopyrimidine nucleoside triphosphate <=> 2,5-Diamino-6-(5'-triphosphoryl-3',4'-trihydroxy-2'-oxopentyl)-amino-4-oxopyrimidine (R05048, EC 3.5.4.16). Catalysed by GTP cyclohydrolase IA: folE; GTP cyclohydrolase IB: folE2.
4) 2,5-Diamino-6-(5'-triphosphoryl-3',4'-trihydroxy-2'-oxopentyl)-amino-4-oxopyrimidine => 7,8-Dihydroneopterin 3'-triphosphate. 7,8-Dihydroneopterin 3'-triphosphate + H2O <=> 2,5-Diamino-6-(5'-triphosphoryl-3',4'-trihydroxy-2'-oxopentyl)-amino-4-oxopyrimidine (R04639, EC 3.5.4.16). Catalysed by GTP cyclohydrolase IA: folE; GTP cyclohydrolase IB: folE2.
5) 7,8-Dihydroneopterin 3'-triphosphate => Dihydroneopterin phosphate. Reaction R04638. No gene is listed for this step.
6) Dihydroneopterin phosphate => 7,8-Dihydroneopterin. Reaction R04621. No gene is listed for this step.
- Alternative to steps 5-6: 7,8-Dihydroneopterin 3'-triphosphate => 7,8-Dihydroneopterin. 7,8-Dihydroneopterin 3'-triphosphate + 3 H2O <=> 7,8-Dihydroneopterin + 3 Orthophosphate (R04620, EC 3.1.3.1). Catalysed by alkaline phosphatase D: family.
7) 7,8-Dihydroneopterin => 6-(Hydroxymethyl)-7,8-dihydropterin. 7,8-Dihydroneopterin <=> Glycolaldehyde + 6-(Hydroxymethyl)-7,8-dihydropterin (R03504, EC 4.1.2.25). Catalysed by 7,8-dihydroneopterin aldolase/epimerase/oxygenase: folB (V6L78_06215).
8) 6-(Hydroxymethyl)-7,8-dihydropterin => 6-Hydroxymethyl-7,8-dihydropterin diphosphate. ATP + 6-(Hydroxymethyl)-7,8-dihydropterin <=> AMP + 6-Hydroxymethyl-7,8-dihydropterin diphosphate (R03503, EC 2.7.6.3). Catalysed by 2-amino-4-hydroxy-6-hydroxymethyldihydropteridine diphosphokinase: folK (V6L78_06220), folK (V6L78_08310).
9) From the product of step 7: 6-(Hydroxymethyl)-7,8-dihydropterin => Dihydropteroate. 6-(Hydroxymethyl)-7,8-dihydropterin + 4-Aminobenzoate <=> Dihydropteroate + H2O (R03066, EC 2.5.1.15). Catalysed by dihydropteroate synthase: folP (V6L78_08205).
10) From the product of step 8: 6-Hydroxymethyl-7,8-dihydropterin diphosphate => Dihydropteroate. 6-Hydroxymethyl-7,8-dihydropterin diphosphate + 4-Aminobenzoate <=> Diphosphate + Dihydropteroate (R03067, EC 2.5.1.15). Catalysed by dihydropteroate synthase: folP.
11) Dihydropteroate => Dihydrofolate. ATP + Dihydropteroate + L-Glutamate <=> ADP + Orthophosphate + Dihydrofolate (R02237, EC 6.3.2.12, 6.3.2.17). Catalysed by dihydrofolate synthase / folylpolyglutamate synthase: folC (V6L78_13965).
12) Dihydrofolate <=> Tetrahydrofolate. Tetrahydrofolate + NAD+ <=> Dihydrofolate + NADH + H+ (R00936, EC 1.5.1.3). Catalysed by dihydrofolate reductase: V6L78_04995. Alternatively: Tetrahydrofolate + NADP+ <=> Dihydrofolate + NADPH + H+ (R00939, EC 1.5.1.3). Catalysed by dihydrofolate reductase: V6L78_04995.

Pyridoxal phosphate biosynthesis, erythrose-4P => pyridoxal-P (module M00124, complete in this genome):
1) D-Erythrose 4-phosphate <=> 4-Phospho-D-erythronate. D-Erythrose 4-phosphate + NAD+ + H2O <=> 4-Phospho-D-erythronate + NADH + H+ (R01825, EC 1.2.1.72). Catalysed by D-erythrose 4-phosphate dehydrogenase: epd (V6L78_05500).
2) 4-Phospho-D-erythronate <=> 2-Oxo-3-hydroxy-4-phosphobutanoate. 4-Phospho-D-erythronate + NAD+ <=> 2-Oxo-3-hydroxy-4-phosphobutanoate + NADH + H+ (R04210, EC 1.1.1.290). Catalysed by erythronate-4-phosphate dehydrogenase: pdxB (V6L78_26285).
3) 2-Oxo-3-hydroxy-4-phosphobutanoate <=> O-Phospho-4-hydroxy-L-threonine. O-Phospho-4-hydroxy-L-threonine + 2-Oxoglutarate <=> 2-Oxo-3-hydroxy-4-phosphobutanoate + L-Glutamate (R05085, EC 2.6.1.52). Catalysed by phosphoserine aminotransferase: serC (V6L78_25875).
4) O-Phospho-4-hydroxy-L-threonine => 2-Amino-3-oxo-4-phosphonooxybutyrate. O-Phospho-4-hydroxy-L-threonine + NAD+ <=> 2-Amino-3-oxo-4-phosphonooxybutyrate + NADH + H+ (R05681, EC 1.1.1.262). Catalysed by 4-hydroxythreonine-4-phosphate dehydrogenase: pdxA (V6L78_06265).
5) 2-Amino-3-oxo-4-phosphonooxybutyrate => 3-Amino-2-oxopropyl phosphate. 2-Amino-3-oxo-4-phosphonooxybutyrate <=> 3-Amino-2-oxopropyl phosphate + CO2 (R07406, EC 1.1.1.262). Catalysed by 4-hydroxythreonine-4-phosphate dehydrogenase: pdxA.
6) 3-Amino-2-oxopropyl phosphate => Pyridoxine phosphate. 3-Amino-2-oxopropyl phosphate + 1-Deoxy-D-xylulose 5-phosphate <=> Pyridoxine phosphate + Orthophosphate + 2 H2O (R05838, EC 2.6.99.2). Catalysed by pyridoxine 5-phosphate synthase: pdxJ (V6L78_29280).
7) Pyridoxine phosphate => Pyridoxal phosphate. Pyridoxine phosphate + Oxygen <=> Hydrogen peroxide + Pyridoxal phosphate (R00278, EC 1.4.3.5). Catalysed by pyridoxamine 5'-phosphate oxidase: pdxH (V6L78_27710).

Pyrimidine ribonucleotide biosynthesis, UMP => UDP/UTP,CDP/CTP (module M00052, complete in this genome):
1) UMP <=> UDP. ATP + UMP <=> ADP + UDP (R00158, EC 2.7.4.22). Catalysed by uridylate kinase: pyrH (V6L78_28020).
2) UDP <=> UTP. ATP + UDP <=> ADP + UTP (R00156, EC 2.7.4.6). Catalysed by nucleoside-diphosphate kinase: ndk (V6L78_09140).
3) UTP => CTP. ATP + UTP + Ammonia <=> ADP + Orthophosphate + CTP (R00571, EC 6.3.4.2). Catalysed by CTP synthase: V6L78_27940. Alternatively: ATP + UTP + L-Glutamine + H2O <=> ADP + Orthophosphate + CTP + L-Glutamate (R00573, EC 6.3.4.2). Catalysed by CTP synthase: V6L78_27940.
4) CTP <=> CDP. ATP + CDP <=> ADP + CTP (R00570, EC 2.7.4.6). Catalysed by nucleoside-diphosphate kinase: ndk.

NAD biosynthesis, aspartate => quinolinate => NAD (module M00115, complete in this genome):
1) L-Aspartate => Iminoaspartate. L-Aspartate + Oxygen <=> Iminoaspartate + Hydrogen peroxide (R00481, EC 1.4.3.16). Catalysed by L-aspartate oxidase: nadB (V6L78_27110).
2) Iminoaspartate => Quinolinate. Quinolinate + 2 H2O + Orthophosphate <=> Iminoaspartate + Glycerone phosphate (R04292, EC 2.5.1.72). Catalysed by quinolinate synthase: nadA (V6L78_09955).
3) Quinolinate => Nicotinate D-ribonucleotide. Nicotinate D-ribonucleotide + Diphosphate + CO2 <=> Quinolinate + 5-Phospho-alpha-D-ribose 1-diphosphate (R03348, EC 2.4.2.19). Catalysed by nicotinate-nucleotide pyrophosphorylase (carboxylating): nadC (V6L78_30595).
4) Nicotinate D-ribonucleotide => Deamino-NAD+. ATP + Nicotinate D-ribonucleotide <=> Diphosphate + Deamino-NAD+ (R03005, EC 2.7.7.18). Catalysed by nicotinate-nucleotide adenylyltransferase: nadD (V6L78_07100).
5) Deamino-NAD+ => NAD+. ATP + Deamino-NAD+ + Ammonia <=> AMP + Diphosphate + NAD+ (R00189, EC 6.3.1.5). Catalysed by NAD+ synthase: nadE (V6L78_00650), nadE (V6L78_21970).

Coenzyme A biosynthesis, pantothenate => CoA (module M00120, complete in this genome):
1) Pantothenate => D-4'-Phosphopantothenate. ATP + Pantothenate <=> ADP + D-4'-Phosphopantothenate (R03018, EC 2.7.1.33). Catalysed by type III pantothenate kinase: V6L78_06465.
2) D-4'-Phosphopantothenate => (R)-4'-Phosphopantothenoyl-L-cysteine. CTP + D-4'-Phosphopantothenate + L-Cysteine <=> CMP + Diphosphate + (R)-4'-Phosphopantothenoyl-L-cysteine (R04231, EC 6.3.2.5). Catalysed by phosphopantothenoylcysteine decarboxylase / phosphopantothenate---cysteine ligase: coaBC (V6L78_04100).
3) (R)-4'-Phosphopantothenoyl-L-cysteine => Pantetheine 4'-phosphate. (R)-4'-Phosphopantothenoyl-L-cysteine <=> Pantetheine 4'-phosphate + CO2 (R03269, EC 4.1.1.36). Catalysed by phosphopantothenoylcysteine decarboxylase / phosphopantothenate---cysteine ligase: coaBC.
4) Pantetheine 4'-phosphate => Dephospho-CoA. ATP + Pantetheine 4'-phosphate <=> Diphosphate + Dephospho-CoA (R03035, EC 2.7.7.3). Catalysed by pantetheine-phosphate adenylyltransferase: coaD (V6L78_05065).
5) Dephospho-CoA => CoA. ATP + Dephospho-CoA <=> ADP + CoA (R00130, EC 2.7.1.24). Catalysed by dephospho-CoA kinase: coaE (V6L78_30630).

Biotin biosynthesis, pimeloyl-ACP/CoA => biotin (module M00123, complete in this genome):
1) Pimeloyl-[acyl-carrier protein] => 8-Amino-7-oxononanoate. Pimeloyl-[acyl-carrier protein] + L-Alanine <=> 8-Amino-7-oxononanoate + Acyl-carrier protein + CO2 (R10124, EC 2.3.1.47). Catalysed by 8-amino-7-oxononanoate synthase: bioF (V6L78_05940).
2) New starting compound: Pimeloyl-CoA => 8-Amino-7-oxononanoate. Pimeloyl-CoA + L-Alanine <=> 8-Amino-7-oxononanoate + CoA + CO2 (R03210, EC 2.3.1.47). Catalysed by 8-amino-7-oxononanoate synthase: bioF.
3) 8-Amino-7-oxononanoate => 7,8-Diaminononanoate. S-Adenosyl-L-methionine + 8-Amino-7-oxononanoate <=> S-Adenosyl-4-methylthio-2-oxobutanoate + 7,8-Diaminononanoate (R03231, EC 2.6.1.62). Catalysed by adenosylmethionine---8-amino-7-oxononanoate aminotransferase: V6L78_05380.
4) 7,8-Diaminononanoate => Dethiobiotin. ATP + 7,8-Diaminononanoate + CO2 <=> ADP + Orthophosphate + Dethiobiotin (R03182, EC 6.3.3.3). Catalysed by dethiobiotin synthetase: bioD (V6L78_05955).
5) Dethiobiotin => Biotin. Dethiobiotin + Sulfur donor + 2 S-Adenosyl-L-methionine + 2 e- + 2 H+ <=> Biotin + 2 L-Methionine + 2 5'-Deoxyadenosine (R01078, EC 2.8.1.6). Catalysed by biotin synthase: bioB (V6L78_05935).

Molybdenum cofactor biosynthesis, GTP => molybdenum cofactor (module M00880, complete in this genome):
1) GTP => (8S)-3',8-Cyclo-7,8-dihydroguanosine 5'-triphosphate. GTP + S-Adenosyl-L-methionine + Reduced acceptor <=> (8S)-3',8-Cyclo-7,8-dihydroguanosine 5'-triphosphate + 5'-Deoxyadenosine + L-Methionine + Acceptor (R09394, EC 4.1.99.22). Catalysed by GTP 3',8-cyclase: V6L78_11015.
2) (8S)-3',8-Cyclo-7,8-dihydroguanosine 5'-triphosphate => Precursor Z. (8S)-3',8-Cyclo-7,8-dihydroguanosine 5'-triphosphate + H2O <=> Precursor Z + Diphosphate (R11372, EC 4.6.1.17). Catalysed by cyclic pyranopterin monophosphate synthase: moaC (V6L78_29635).
3) Precursor Z => Molybdopterin. Precursor Z + 2 Thiocarboxy-[sulfur-carrier protein] <=> Molybdopterin + 2 Sulfur-carrier protein (R09395, EC 2.8.1.12). Catalysed by molybdopterin synthase catalytic subunit: moaE (V6L78_29625).
4) Molybdopterin => Adenylated molybdopterin. ATP + Molybdopterin <=> Diphosphate + Adenylated molybdopterin (R09726, EC 2.7.7.75). Catalysed by molybdopterin adenylyltransferase: moaB (V6L78_25330).
5) Adenylated molybdopterin => Molybdoenzyme molybdenum cofactor. Adenylated molybdopterin + Molybdate <=> Molybdoenzyme molybdenum cofactor + AMP + H2O (R09735, EC 2.10.1.1). Catalysed by molybdopterin molybdotransferase: glp (V6L78_25325).

Adenine ribonucleotide biosynthesis, IMP => ADP,ATP (module M00049, complete in this genome):
1) IMP => N6-(1,2-Dicarboxyethyl)-AMP. GTP + IMP + L-Aspartate <=> GDP + Orthophosphate + N6-(1,2-Dicarboxyethyl)-AMP (R01135, EC 6.3.4.4). Catalysed by adenylosuccinate synthase: V6L78_00760.
2) N6-(1,2-Dicarboxyethyl)-AMP => AMP. N6-(1,2-Dicarboxyethyl)-AMP <=> Fumarate + AMP (R01083, EC 4.3.2.2). Catalysed by adenylosuccinate lyase: purB (V6L78_15880).
3) AMP => ADP. ATP + AMP <=> 2 ADP (R00127, EC 2.7.4.3). Catalysed by adenylate kinase: adk (V6L78_28490).
4) ADP => ATP. ATP + NDP <=> ADP + Nucleoside triphosphate (R00331, EC 2.7.4.6). Catalysed by nucleoside-diphosphate kinase: ndk.

Lipoic acid biosynthesis, plants and bacteria, octanoyl-ACP => dihydrolipoyl-E2/H (module M00881, complete in this genome):
1) Octanoyl-[acp] => [Lipoyl-carrier protein E2]-N6-octanoyl-L-lysine. Octanoyl-[acp] + Lipoyl-carrier protein E2 <=> [Lipoyl-carrier protein E2]-N6-octanoyl-L-lysine + Acyl-carrier protein (R12427, EC 2.3.1.181). Catalysed by lipoyl(octanoyl) transferase: lipB (V6L78_07145).
2) [Lipoyl-carrier protein E2]-N6-octanoyl-L-lysine => Enzyme N6-(dihydrolipoyl)lysine. [Lipoyl-carrier protein E2]-N6-octanoyl-L-lysine + [Fe-S] cluster scaffold protein carrying a [4Fe-4S]2+ cluster + 2 S-Adenosyl-L-methionine + 2 Reduced [2Fe-2S] ferredoxin + 8 H+ <=> Enzyme N6-(dihydrolipoyl)lysine + [Fe-S] cluster scaffold protein + 2 Hydrogen sulfide + 4 Fe2+ + 2 L-Methionine + 2 5'-Deoxyadenosine + 2 Oxidized [2Fe-2S] ferredoxin (R12423, EC 2.8.1.8). Catalysed by lipoyl synthase: lipA (V6L78_07150).
3) From the substrate of step 1: Octanoyl-[acp] => [Glycine cleavage system H]-N6-octanoyl-L-lysine. Octanoyl-[acp] + Glycine cleavage system H <=> [Glycine cleavage system H]-N6-octanoyl-L-lysine + Acyl-carrier protein (R12428, EC 2.3.1.181). Catalysed by lipoyl(octanoyl) transferase: lipB.
